AGORA 1.03 Listeria monocytogenes 4a L99, a genome-scale metabolic model of Listeria monocytogenes 4a L99: subsystems with one or two reactions

- 2-Hydroxymuconate <=> 4-Oxalocrotonate in the cytosol. 4-oxalocrotonate tautomerase, encoded by 565047.3.peg.2597.
Subsystem: Benzoate degradation

- L-aspartate(1-) + H+ => beta-alanine + CO2 in the cytosol. Aspartate 1-Decarboxylase (EC 4.1.1.11, 4.1.1.15), encoded by 565047.3.peg.1983.
Subsystem: beta-Alanine metabolism

- Biotinyl-5-AMP + Diphosphate => ATP + Biotin + H+ in the cytosol. biotin-[acetyl-CoA-carboxylase] ligase, irreversible, encoded by 565047.3.peg.1987.
- Holocarboxylase (biotin covalent bound to Lys residue of apoC) + ATP + Bicarbonate => ADP + Carboxybiotin-carboxyl-carrier protein + H+ + phosphate in the cytosol. biotin-carboxyl-carrier-protein:carbon-dioxide ligase (ADP-forming), encoded by 565047.3.peg.1432 and 565047.3.peg.1433 and 565047.3.peg.1987 and 565047.3.peg.1987.
Subsystem: Biotin metabolism

- Benzamide + H2O => benzoate + Ammonium in the cytosol. Acylamide aminohydrolase, encoded by 565047.3.peg.310.
Subsystem: Aminobenzoate degradation

- phosphate + Sucrose <=> D-Fructose + D-Glucose 1-phosphate in the cytosol. Glucosyltransferase IV, reversible, encoded by 565047.3.peg.283.
Subsystem: Lipopolysaccharide biosynthesis

- L-Glutamyl-tRNA(Glu) + H+ + NADPH => L-Glutamate 1-semialdehyde + NADP+ + tRNA (Glu) in the cytosol. glutamyl-tRNA reductase (EC 1.2.1.70), encoded by 565047.3.peg.1635.
- ATP + L-glutamate(1-) + tRNA (Glu) => AMP + L-Glutamyl-tRNA(Glu) + Diphosphate in the cytosol. Glutamyl-tRNA synthetase (EC 6.1.1, 6.1.1.17, 6.1.1.24), encoded by 565047.3.peg.255.
Subsystem: tRNA Charging

- GTP + H2O => 7,8-dihydroneopterin 3-triphosphate(4-) + Formate + H+ in the cytosol. GTP Cyclohydrolase I (EC 3.5.4.16), encoded by 565047.3.peg.2016.
Subsystem: Tetrahydrobiopterin metabolism

- CO2 + H2O <=> H+ + Bicarbonate in the cytosol. Carboxylic Acid Dissociation, no gene assigned.
Subsystem: Miscellaneous

- H2O + Isochorismate => 2,3-Dihydro-2,3-dihydroxybenzoate + pyruvate in the cytosol. isochorismatase (EC 3.3.2.1), encoded by 565047.3.peg.652.
Subsystem: Biosynthesis of siderophore group nonribosomal peptides

- H2O + Diphosphate => H+ + 2 phosphate in the cytosol. Inorganic Diphosphatase (EC 3.6.1.1), encoded by 565047.3.peg.1526.
Subsystem: Oxidative phosphorylation

- ATP + Lipoate <=> lipoyl-AMP(1-) + Diphosphate in the cytosol. RE1944 (EC 2.7.7.63, 6.3.1.20), encoded by 565047.3.peg.785 or 565047.3.peg.957.
Subsystem: Lipoate metabolism

- Naphthyl-2-methyl-succinic acid + Succinyl-CoA <=> Naphthyl-2-methyl-succinyl-CoA + Succinate in the cytosol. Acetyl-CoA:acetoacetyl-CoA transferase, alpha subunit (EC 2.8.3.8), encoded by 565047.3.peg.2262.
Subsystem: Naphthalene degradation

- H2O + Sucrose => D-Fructose + D-glucose in the cytosol. sucrose hydrolyzing enzyme (EC 2.4.1.10, 2.4.1.4, 2.4.1.9), encoded by 565047.3.peg.201.
Subsystem: Plant polysaccharide degradation

- H2O + Peptide-L-methionine + Oxidized thioredoxin <=> Peptide-L-methionine (R)-S-oxide + Reduced thioredoxin in the cytosol. Peptide-methionine thioredoxin-disulfide S-oxidoreductase, encoded by 565047.3.peg.1942.
Subsystem: Others

- H+ + NADPH + Oxidized thioredoxin <=> NADP+ + Reduced thioredoxin in the cytosol. Thioredoxin reductase (EC 1.8.1.9), encoded by 565047.3.peg.2426 or 565047.3.peg.2511 or 565047.3.peg.2044.
Subsystem: Sulfur metabolism